Cardiolipin Biosynthesis CL(16:0/18:4(6Z,9Z,12Z,15Z)/22:6(4Z,7Z,10Z,13Z,16Z,19Z)/18:0) (SMP0495539)

Organism: Homo sapiens
Category: Metabolic

Description
Cardiolipin (CL) is an important component of the inner mitochondrial membrane where it constitutes about 20% of the total lipid composition. It is essential for the optimal function of numerous enzymes that are involved in mitochondrial energy metabolism (Wikipedia). Cardiolipin biosynthesis occurs mainly in the mitochondria, but there also exists an alternative synthesis route for CDP-diacylglycerol that takes place in the endoplasmic reticulum. This second route may supplement this pathway. All membrane-localized enzymes are coloured dark green in the image. First, dihydroxyacetone phosphate (or glycerone phosphate) from glycolysis is used by the cytosolic enzyme glycerol-3-phosphate dehydrogenase [NAD(+)] to synthesize sn-glycerol 3-phosphate. Second, the mitochondrial outer membrane enzyme glycerol-3-phosphate acyltransferase esterifies an acyl-group to the sn-1 position of sn-glycerol 3-phosphate to form 1-acyl-sn-glycerol 3-phosphate (lysophosphatidic acid or LPA). Third, the enzyme 1-acyl-sn-glycerol-3-phosphate acyltransferase converts LPA into phosphatidic acid (PA or 1,2-diacyl-sn-glycerol 3-phosphate) by esterifying an acyl-group to the sn-2 position of the glycerol backbone. PA is then transferred to the inner mitochondrial membrane to continue cardiolipin synthesis. Fourth, magnesium-dependent phosphatidate cytidylyltransferase catalyzes the conversion of PA into CDP-diacylglycerol. Fifth, CDP-diacylglycerol--glycerol-3-phosphate 3-phosphatidyltransferase synthesizes phosphatidylglycerophosphate (PGP). Sixth, phosphatidylglycerophosphatase and protein-tyrosine phosphatase dephosphorylates PGP to form phosphatidylglycerol (PG). Last, cardiolipin synthase catalyzes the synthesis of cardiolipin by transferring a phosphatidyl group from a second CDP-diacylglycerol to PG. It requires a divalent metal cation cofactor.

Proteins
Glycerol-3-phosphate dehydrogenase [NAD(+)], cytoplasmic (GPD1, P21695); 1-Acyl-sn-glycerol-3-phosphate acyltransferase epsilon (AGPAT5, Q9NUQ2); Phosphatidate cytidylyltransferase 2 (CDS2, O95674); CDP-diacylglycerol--glycerol-3-phosphate 3-phosphatidyltransferase, mitochondrial (PGS1, Q32NB8); Phosphatidylglycerophosphatase and protein-tyrosine phosphatase 1 (PTPMT1, Q8WUK0); Cardiolipin synthase (CRLS1, Q9UJA2); Glycerol-3-phosphate acyltransferase

Genes in the diagram
GPAM

Metabolites
CDP-DG(22:6(4Z,7Z,10Z,13Z,16Z,19Z)/18:0); Coenzyme A; Cytidine monophosphate; Cytidine triphosphate; Dihydroxyacetone phosphate; Glycerol 3-phosphate; Hydrogen Ion; LysoPA(16:0/0:0); NAD; NADH; PA(16:0/18:4(6Z,9Z,12Z,15Z)); PG(16:0/16:0); Phosphate; Pyrophosphate; Stearidonoyl-CoA; Water

Reactions among these elements
1. Dihydroxyacetone phosphate + NADH => Glycerol 3-phosphate + NAD; catalysed by Glycerol-3-phosphate dehydrogenase [NAD(+)], cytoplasmic (GPD1)
2. LysoPA(16:0/0:0) + Stearidonoyl-CoA => Coenzyme A + PA(16:0/18:4(6Z,9Z,12Z,15Z)); catalysed by 1-Acyl-sn-glycerol-3-phosphate acyltransferase epsilon

References
PMID 16678169, PMID 21173190, PMID 22409430, PMID 18238778, PMID 24549054, PMID 7772607, PMID 14702039, PMID 17974005